A KEGG organism pathway
Organism: Rattus norvegicus (rat) (Eukaryotes > Animals > Mammals > Rodents) (part 9 of 15)
Projected from a reference pathway through KEGG orthologs, so not all of it need apply to this organism.

Further reactions:
* 4-Hydroxyphenylacetaldehyde <=> 4-Hydroxyphenylacetate. 4-Hydroxyphenylacetaldehyde + NAD+ + H2O <=> 4-Hydroxyphenylacetate + NADH + H+ (R02695, EC 1.2.1.5). Catalysed by aldehyde dehydrogenase (NAD(P)+): Aldh3b2-ps1, Aldh3b2l1, Aldh3b3l-ps1, Aldh3a1, Aldh3b1, Aldh3b3, Aldh3b2.
* 4-Hydroxyphenylacetaldehyde <=> 4-Hydroxyphenylacetate. 4-Hydroxyphenylacetaldehyde + NADP+ + H2O <=> 4-Hydroxyphenylacetate + NADPH + H+ (R02697, EC 1.2.1.5). Catalysed by aldehyde dehydrogenase (NAD(P)+): Aldh3b2-ps1, Aldh3b2l1, Aldh3b3l-ps1, Aldh3a1, Aldh3b1, Aldh3b3, Aldh3b2.
* Mandelonitrile <=> Prunasin. Prunasin + H2O <=> Mandelonitrile + D-Glucose (R02558, EC 3.2.1.21). Catalysed by beta-glucosidase: Gba3 (289687).
* Prunasin <=> Amygdalin. Prunasin + D-Glucose <=> Amygdalin + H2O (R02985, EC 3.2.1.21). Catalysed by beta-glucosidase: Gba3.
* Quercetin <=> Isoquercitrin. Isoquercitrin + H2O <=> Quercetin + beta-D-Glucose (R13065, EC 3.2.1.21). Catalysed by beta-glucosidase: Gba3.
* 4-Coumaryl alcohol <=> p-Hydroxyphenyl lignin (R04007, EC 1.11.1.7). Catalysed by peroxiredoxin 6: Prdx6 (94167).
* Coniferyl alcohol <=> Guaiacyl lignin (R02596, EC 1.11.1.7). Catalysed by peroxiredoxin 6: Prdx6.
* Sinapyl alcohol <=> Syringyl lignin (R03919, EC 1.11.1.7). Catalysed by peroxiredoxin 6: Prdx6.
* cis-Aconitate <=> Itaconate. cis-Aconitate <=> Itaconate + CO2 (R02243, EC 4.1.1.6). Catalysed by aconitate decarboxylase: Acod1 (306127).
* Citrate <=> beta-Citryl-L-glutamate. ATP + Citrate + L-Glutamate <=> ADP + Orthophosphate + beta-Citryl-L-glutamate (R10677, EC 6.3.1.17). Catalysed by beta-citrylglutamate/N-acetylaspartylglutamate synthase: Rimklbl1 (100362344), Rimklb (362428).
* 3-Phospho-D-glyceroyl phosphate <=> 2,3-Bisphospho-D-glycerate (R01662, EC 5.4.2.4). Catalysed by bisphosphoglycerate/phosphoglycerate mutase: Bpgm.
* 2,3-Bisphospho-D-glycerate <=> 3-Phospho-D-glycerate. 2,3-Bisphospho-D-glycerate + Protein histidine <=> 3-Phospho-D-glycerate + Protein N(tau)-phospho-L-histidine (R01516, EC 5.4.2.11). Catalysed by bisphosphoglycerate/phosphoglycerate mutase: Bpgm.
* 2,3-Bisphospho-D-glycerate <=> 2-Phospho-D-glycerate. 2,3-Bisphospho-D-glycerate + H2O <=> 2-Phospho-D-glycerate + Orthophosphate (R09532, EC 3.1.3.80). Catalysed by multiple inositol-polyphosphate phosphatase / 2,3-bisphosphoglycerate 3-phosphatase: Minpp1 (29688), Minpp1-ps1 (499084).
* D-Ribulose 5-phosphate <=> D-Ribulose. ATP + D-Ribulose <=> ADP + D-Ribulose 5-phosphate (R01526, EC 2.7.1.47). Catalysed by D-ribulokinase: Fggy (298250).
* GTP <=> GMP. GTP + H2O <=> GMP + Diphosphate (R00426, EC 3.6.1.9). Catalysed by ectonucleotide pyrophosphatase/phosphodiesterase family member 1/3: Enpp3, Enpp1.
* GMP <=> GDP. GDP + H2O <=> GMP + Orthophosphate (R00328, EC 3.6.1.5, 3.6.1.6). Catalysed by apyrase: Entpd3, Entpd8, Entpd1; ectonucleoside triphosphate diphosphohydrolase 5/6: Entpd5 (314312), Entpd6 (85260); soluble calcium-activated nucleotidase 1: Cant1 (246272); ectonucleoside triphosphate diphosphohydrolase 4: Entpd4 (361063).
* GDP <=> GTP. GTP + H2O <=> GDP + Orthophosphate (R00335, EC 3.6.1.5). Catalysed by apyrase: Entpd3, Entpd8, Entpd1.
* Guanosine 3'-diphosphate 5'-triphosphate <=> Guanosine 3',5'-bis(diphosphate). Guanosine 3'-diphosphate 5'-triphosphate + H2O <=> Guanosine 3',5'-bis(diphosphate) + Orthophosphate (R03409, EC 3.6.1.11). Catalysed by exopolyphosphatase: Prune1 (310664).
* Guanosine 3',5'-bis(diphosphate) <=> GDP. Guanosine 3',5'-bis(diphosphate) + H2O <=> GDP + Diphosphate (R00336, EC 3.1.7.2). Catalysed by guanosine-3',5'-bis(diphosphate) 3'-pyrophosphohydrolase: Hddc3 (308758).
* GDP <=> GTP. GTP + Pyruvate <=> GDP + Phosphoenolpyruvate (R00430, EC 2.7.1.40). Catalysed by pyruvate kinase: Pkml1, Pkm-ps20, Pkm; pyruvate kinase isozymes R/L: Pklr.
* GTP <=> 3',5'-Cyclic GMP. GTP <=> 3',5'-Cyclic GMP + Diphosphate (R00434, EC 4.6.1.1, 4.6.1.2). Catalysed by adenylate cyclase 1: Adcy1 (305509); adenylate cyclase 2: Adcy2 (81636); adenylate cyclase 3: Adcy3 (64508); adenylate cyclase 4: Adcy4 (54223); adenylate cyclase 5: Adcy5 (64532); adenylate cyclase 6: Adcy6 (25289); adenylate cyclase 7: Adcy7 (84420); adenylate cyclase 8: Adcy8 (29241); adenylate cyclase 9: Adcy9 (302950); adenylate cyclase 10: Adcy10 (59320); guanylate cyclase soluble subunit alpha: Gucy1a1 (497757), Gucy1a2 (66012); guanylate cyclase soluble subunit beta: Gucy1b1 (25202), Gucy1b2 (25206); heat-stable enterotoxin receptor: Gucy2c (25711); guanylate cyclase 2D/E: Gucy2d (113911), Gucy2e (79222); guanylate cyclase 2F: Gucy2f (116556); atrial natriuretic peptide receptor 1: Npr1 (24603); atrial natriuretic peptide receptor 2: Npr2 (116564); guanylate cyclase 2G: Gucy2g (245708).
* 3',5'-Cyclic GMP <=> GMP. 3',5'-Cyclic GMP + H2O <=> GMP (R01234, EC 3.1.4.17, 3.1.4.35). Catalysed by rod cGMP-specific 3',5'-cyclic phosphodiesterase subunit alpha: Pde6a (307401); cGMP-inhibited 3',5'-cyclic phosphodiesterase B: Pde3b (29516); dual 3',5'-cyclic-AMP and -GMP phosphodiesterase 11: Pde11a (140928); calcium/calmodulin-dependent 3',5'-cyclic nucleotide phosphodiesterase: Pde1b (29691), Pde1a (81529), Pde1c (81742); rod cGMP-specific 3',5'-cyclic phosphodiesterase subunit beta: Pde6b (289878); cone cGMP-specific 3',5'-cyclic phosphodiesterase subunit alpha': Pde6c (361752); retinal rod rhodopsin-sensitive cGMP 3',5'-cyclic phosphodiesterase subunit delta: Pde6d (363272); retinal rod rhodopsin-sensitive cGMP 3',5'-cyclic phosphodiesterase subunit gamma: Pde6g (688297); retinal cone rhodopsin-sensitive cGMP 3',5'-cyclic phosphodiesterase subunit gamma: Pde6h (114248); high affinity cGMP-specific 3',5'-cyclic phosphodiesterase 9: Pde9a (191569); cGMP-specific 3',5'-cyclic phosphodiesterase: Pde5a (171115); cGMP-dependent 3',5'-cyclic phosphodiesterase: Pde2a (81743); cAMP and cAMP-inhibited cGMP 3',5'-cyclic phosphodiesterase 10: Pde10a (63885); cGMP-inhibited 3',5'-cyclic phosphodiesterase A: Pde3a (50678).
* Guanine <=> GMP. GMP + Diphosphate <=> Guanine + 5-Phospho-alpha-D-ribose 1-diphosphate (R01229, EC 2.4.2.8). Catalysed by hypoxanthine phosphoribosyltransferase: Hprt1 (24465).
* Xanthine <=> Xanthosine 5'-phosphate. Xanthosine 5'-phosphate + Diphosphate <=> Xanthine + 5-Phospho-alpha-D-ribose 1-diphosphate (R02142, EC 2.4.2.8). Catalysed by hypoxanthine phosphoribosyltransferase: Hprt1.
* Xanthosine 5'-phosphate <=> Xanthosine. Xanthosine 5'-phosphate + H2O <=> Xanthosine + Orthophosphate (R02719, EC 3.1.3.5). Catalysed by 5'-nucleotidase: Nt5c, Nt5c2, Nt5m, Nt5c1b, Nt5c1a; 5'-nucleotidase: Nt5e.
* Xanthosine <=> Xanthine. Xanthosine + Orthophosphate <=> Xanthine + alpha-D-Ribose 1-phosphate (R02297, EC 2.4.2.1). Catalysed by purine-nucleoside phosphorylase: Pnp.
* 1-Methylxanthine <=> 1,7-Dimethylxanthine. 1,7-Dimethylxanthine <=> 1-Methylxanthine (R07943, EC 1.14.14.1). Catalysed by cytochrome P450 family 1 subfamily A2: Cyp1a2.
* 1,7-Dimethylxanthine <=> 5-Acetylamino-6-formylamino-3-methyluracil (R07940, EC 2.3.1.5). Catalysed by arylamine N-acetyltransferase: Nat1 (116631), Nat2 (116632), Nat3 (290681).
* 1,7-Dimethylxanthine <=> 1,7-Dimethyluric acid (R07945, EC 1.14.14.1). Catalysed by cytochrome P450 family 1 subfamily A2: Cyp1a2.
* 1,7-Dimethylxanthine <=> 1,7-Dimethyluric acid. 1,7-Dimethylxanthine + Oxygen + H2O <=> 1,7-Dimethyluric acid + Hydrogen peroxide (R07977, EC 1.17.3.2). Catalysed by xanthine dehydrogenase/oxidase: Xdh.
* dGTP <=> dGMP. dGTP + H2O <=> dGMP + Diphosphate (R01855, EC 3.6.1.-). Catalysed by XTP/dITP diphosphohydrolase: Itpa (311422).
* Deoxyguanosine <=> dGMP. ATP + Deoxyguanosine <=> ADP + dGMP (R01967, EC 2.7.1.113). Catalysed by deoxycitidine/deoxyadenosine/deoxyguanosine kinase: Dck (79127); deoxyguanosine kinase: Dguok (297389).
* Deoxyguanosine <=> dGMP. dGMP + H2O <=> Deoxyguanosine + Orthophosphate (R01968, EC 3.1.3.5, 3.1.3.89). Catalysed by 5'-nucleotidase: Nt5c, Nt5c2, Nt5m, Nt5c1b, Nt5c1a; 5'-deoxynucleotidase: Hddc2 (361462); 5'-nucleotidase: Nt5e.
* Deoxyguanosine <=> Guanine. Deoxyguanosine + Orthophosphate <=> Guanine + 2-Deoxy-D-ribose 1-phosphate (R01969, EC 2.4.2.1). Catalysed by purine-nucleoside phosphorylase: Pnp.
* Dihydrofolate <=> Folate. Dihydrofolate + NAD+ <=> Folate + NADH + H+ (R02235, EC 1.5.1.3). Catalysed by dihydrofolate reductase: Dhfr.
* Folate <=> Tetrahydrofolate. Tetrahydrofolate + 2 NAD+ <=> Folate + 2 NADH + 2 H+ (R00937, EC 1.5.1.3). Catalysed by dihydrofolate reductase: Dhfr.
* Tetrahydrofolate <=> 10-Formyltetrahydrofolate. 10-Formyltetrahydrofolate + NADP+ + H2O <=> Tetrahydrofolate + CO2 + NADPH + H+ (R00941, EC 1.5.1.6). Catalysed by formyltetrahydrofolate dehydrogenase: Aldh1l2 (299699), Aldh1l1 (64392).
* 5,10-Methylenetetrahydrofolate <=> 5-Methyltetrahydrofolate. 5-Methyltetrahydrofolate + NADP+ <=> 5,10-Methylenetetrahydrofolate + NADPH + H+ (R01224, EC 1.5.1.53). Catalysed by methylenetetrahydrofolate reductase (NADPH): Mthfr (362657).
* Tetrahydrofolate <=> Folinic acid. Folinic acid + L-Glutamate <=> Tetrahydrofolate + N-Formyl-L-glutamate (R03189, EC 2.1.2.5). Catalysed by glutamate formiminotransferase / formiminotetrahydrofolate cyclodeaminase: Ftcd.
* Folinic acid <=> 5,10-Methenyltetrahydrofolate. ATP + Folinic acid + H+ <=> ADP + Orthophosphate + 5,10-Methenyltetrahydrofolate (R02301, EC 6.3.3.2). Catalysed by 5-formyltetrahydrofolate cyclo-ligase: Mthfs (300886).
* 5,10-Methenyltetrahydrofolate <=> 5-Formiminotetrahydrofolate. 5-Formiminotetrahydrofolate + H+ <=> 5,10-Methenyltetrahydrofolate + Ammonia (R02302, EC 4.3.1.4). Catalysed by glutamate formiminotransferase / formiminotetrahydrofolate cyclodeaminase: Ftcd.
* Tetrahydrofolate <=> 10-Formyltetrahydrofolate. L-Methionyl-tRNA + 10-Formyltetrahydrofolate <=> Tetrahydrofolate + N-Formylmethionyl-tRNA (R03940, EC 2.1.2.9). Catalysed by methionyl-tRNA formyltransferase: Mtfmt (315763).
* Tetrahydrofolate <=> 5,10-Methenyltetrahydrofolate. 5'-Phosphoribosylglycinamide + 5,10-Methenyltetrahydrofolate + H2O <=> 5'-Phosphoribosyl-N-formylglycinamide + Tetrahydrofolate (R04326, EC 2.1.2.2). Catalysed by phosphoribosylamine--glycine ligase / phosphoribosylglycinamide formyltransferase / phosphoribosylformylglycinamidine cyclo-ligase: Gart.
* Folate <=> Tetrahydrofolate. Tetrahydrofolate + 2 NADP+ <=> Folate + 2 NADPH + 2 H+ (R00940, EC 1.5.1.3). Catalysed by dihydrofolate reductase: Dhfr.
* Dihydrofolate <=> Folate. Dihydrofolate + NADP+ <=> Folate + NADPH + H+ (R02236, EC 1.5.1.3). Catalysed by dihydrofolate reductase: Dhfr.
* L-Methionine <=> 4-Methylthio-2-oxobutanoic acid. L-Methionine + H2O + Oxygen <=> 4-Methylthio-2-oxobutanoic acid + Ammonia + Hydrogen peroxide (R00648, EC 1.4.3.2). Catalysed by L-amino-acid oxidase: Il4i1, 4930438A08Rikl, Lao1.
* Methanethiol <=> Hydrogen sulfide. Methanethiol + Oxygen + H2O <=> Hydrogen sulfide + Formaldehyde + Hydrogen peroxide (R01851, EC 1.8.3.4). Catalysed by methanethiol oxidase: Selenbp1 (103689947).
* Thiosulfate <=> Sulfite. Thiosulfate + Cyanide ion <=> Sulfite + Thiocyanate (R01931, EC 2.8.1.1). Catalysed by thiosulfate/3-mercaptopyruvate sulfurtransferase: Mpst, Tst.
* ADP <=> AMP. ADP + H2O <=> AMP + Orthophosphate (R00122, EC 3.6.1.5). Catalysed by apyrase: Entpd3, Entpd8, Entpd1.
* AMP <=> Adenosine. ATP + Adenosine <=> ADP + AMP (R00185, EC 2.7.1.20). Catalysed by adenosine kinase: Adk (25368).
* Adenosine <=> Adenine. Adenosine + Orthophosphate <=> Adenine + alpha-D-Ribose 1-phosphate (R01561, EC 2.4.2.1). Catalysed by purine-nucleoside phosphorylase: Pnp; purine-nucleoside/S-methyl-5'-thioadenosine phosphorylase / adenosine deaminase: Lacc1.
* AMP <=> Adenine. AMP + Diphosphate <=> Adenine + 5-Phospho-alpha-D-ribose 1-diphosphate (R00190, EC 2.4.2.7). Catalysed by adenine phosphoribosyltransferase: Aprt (292072).
* P1,P4-Bis(5'-adenosyl)tetraphosphate <=> ATP. P1,P4-Bis(5'-adenosyl)tetraphosphate + H2O <=> ATP + AMP (R00184, EC 3.6.1.17). Catalysed by bis(5'-nucleosidyl)-tetraphosphatase: Nudt2 (297998).
* ATP <=> AMP. ATP + H2O <=> AMP + Diphosphate (R00087, EC 3.6.1.9). Catalysed by ectonucleotide pyrophosphatase/phosphodiesterase family member 1/3: Enpp3, Enpp1.
* ATP <=> 3',5'-Cyclic AMP. ATP <=> 3',5'-Cyclic AMP + Diphosphate (R00089, EC 4.6.1.1). Catalysed by adenylate cyclase 1: Adcy1; adenylate cyclase 2: Adcy2; adenylate cyclase 3: Adcy3; adenylate cyclase 4: Adcy4; adenylate cyclase 5: Adcy5; adenylate cyclase 6: Adcy6; adenylate cyclase 7: Adcy7; adenylate cyclase 8: Adcy8; adenylate cyclase 9: Adcy9; adenylate cyclase 10: Adcy10.
* 3',5'-Cyclic AMP <=> AMP. 3',5'-Cyclic AMP + H2O <=> AMP (R00191, EC 3.1.4.17, 3.1.4.53). Catalysed by cAMP-specific phosphodiesterase 4: Pde4b (24626), Pde4d (24627), Pde4a (25638), Pde4c (290646); cGMP-inhibited 3',5'-cyclic phosphodiesterase B: Pde3b; dual 3',5'-cyclic-AMP and -GMP phosphodiesterase 11: Pde11a; calcium/calmodulin-dependent 3',5'-cyclic nucleotide phosphodiesterase: Pde1b, Pde1a, Pde1c; cGMP-dependent 3',5'-cyclic phosphodiesterase: Pde2a; high affinity cAMP-specific 3',5'-cyclic phosphodiesterase 7: Pde7b (140929), Pde7a (81744); high affinity cAMP-specific and IBMX-insensitive 3',5'-cyclic phosphodiesterase 8: Pde8a (308776), Pde8b (309962); cAMP and cAMP-inhibited cGMP 3',5'-cyclic phosphodiesterase 10: Pde10a; cGMP-inhibited 3',5'-cyclic phosphodiesterase A: Pde3a.
* dATP <=> dADP. dATP + Pyruvate <=> dADP + Phosphoenolpyruvate (R01138, EC 2.7.1.40). Catalysed by pyruvate kinase: Pkml1, Pkm-ps20, Pkm; pyruvate kinase isozymes R/L: Pklr.
* dADP <=> dAMP. ATP + dAMP <=> ADP + dADP (R01547, EC 2.7.4.3). Catalysed by adenylate kinase: Ak1, Ak2, Ak4, 301115, Ak8, Ak7, Ak5, Ak2-ps3; adenylate kinase: Ak6; adenylate/nucleoside-diphosphate kinase: Ak9.
* dAMP <=> Deoxyadenosine. dAMP + H2O <=> Deoxyadenosine + Orthophosphate (R02088, EC 3.1.3.5, 3.1.3.89). Catalysed by 5'-nucleotidase: Nt5c, Nt5c2, Nt5m, Nt5c1b, Nt5c1a; 5'-deoxynucleotidase: Hddc2; 5'-nucleotidase: Nt5e.
* Deoxyadenosine <=> Deoxyinosine. Deoxyadenosine + H2O <=> Deoxyinosine + Ammonia (R02556, EC 3.5.4.4). Catalysed by adenosine deaminase: Ada.
* Deoxyadenosine <=> Adenine. Deoxyadenosine + Orthophosphate <=> Adenine + 2-Deoxy-D-ribose 1-phosphate (R02557, EC 2.4.2.1). Catalysed by purine-nucleoside phosphorylase: Pnp.
* dAMP <=> Deoxyadenosine. ATP + Deoxyadenosine <=> ADP + dAMP (R02089, EC 2.7.1.76). Catalysed by deoxycitidine/deoxyadenosine/deoxyguanosine kinase: Dck.
* Sulfite <=> Sulfate. Sulfite + Oxygen + H2O <=> Sulfate + Hydrogen peroxide (R00533, EC 1.8.3.1). Catalysed by sulfite oxidase: Suox (81805).
* Hydrogen sulfide <=> S-Sulfanylglutathione. Hydrogen sulfide + Glutathione + Quinone <=> S-Sulfanylglutathione + Hydroquinone (R11929, EC 1.8.5.8). Catalysed by eukaryotic sulfide quinone oxidoreductase: Sqor (691966).
* S-Sulfanylglutathione <=> Sulfite. S-Sulfanylglutathione + Oxygen + H2O <=> Glutathione + Sulfite (R08678, EC 1.13.11.18). Catalysed by sulfur dioxygenase: Ethe1 (292710).
* Cob(I)yrinate a,c diamide <=> Adenosyl cobyrinate a,c diamide. Cob(I)yrinate a,c diamide + ATP <=> Adenosyl cobyrinate a,c diamide + Triphosphate (R05220, EC 2.5.1.17). Catalysed by cob(I)alamin adenosyltransferase: Mmab.
* 1-(5'-Phosphoribosyl)-5-amino-4-imidazolecarboxamide <=> 5-Amino-4-imidazolecarboxyamide. 1-(5'-Phosphoribosyl)-5-amino-4-imidazolecarboxamide + Diphosphate <=> 5-Amino-4-imidazolecarboxyamide + 5-Phospho-alpha-D-ribose 1-diphosphate (R04378, EC 2.4.2.7). Catalysed by adenine phosphoribosyltransferase: Aprt.
* Hypoxanthine <=> Deoxyinosine. Deoxyinosine + Orthophosphate <=> Hypoxanthine + 2-Deoxy-D-ribose 1-phosphate (R02748, EC 2.4.2.1). Catalysed by purine-nucleoside phosphorylase: Pnp.
* IMP <=> Hypoxanthine. IMP + Diphosphate <=> Hypoxanthine + 5-Phospho-alpha-D-ribose 1-diphosphate (R01132, EC 2.4.2.8). Catalysed by hypoxanthine phosphoribosyltransferase: Hprt1.
* IMP <=> GMP. IMP + Ammonia + NADP+ <=> GMP + NADPH + H+ (R01134, EC 1.7.1.7). Catalysed by GMP reductase: Gmpr (117533), Gmpr2 (192357).
* Dimethylallyl diphosphate <=> tRNA containing 6-isopentenyladenosine. Dimethylallyl diphosphate + tRNA adenine <=> Diphosphate + tRNA containing 6-isopentenyladenosine (R01122, EC 2.5.1.75). Catalysed by tRNA dimethylallyltransferase: Trit1 (362586).
* 3-Methyl-2-oxobutanoic acid <=> [Dihydrolipoyllysine-residue (2-methylpropanoyl)transferase] S-(2-methylpropanoyl)dihydrolipoyllysine. 3-Methyl-2-oxobutanoic acid + Enzyme N6-(lipoyl)lysine <=> [Dihydrolipoyllysine-residue (2-methylpropanoyl)transferase] S-(2-methylpropanoyl)dihydrolipoyllysine + CO2 (R01701, EC 1.2.4.4). Catalysed by 2-oxoisovalerate dehydrogenase E1 component subunit alpha: Bckdha; 2-oxoisovalerate dehydrogenase E1 component subunit beta: Bckdhb.
* 2-Oxobutanoate <=> 2-(alpha-Hydroxypropyl)thiamine diphosphate. 2-Oxobutanoate + Thiamin diphosphate <=> 2-(alpha-Hydroxypropyl)thiamine diphosphate + CO2 (R10996, EC 1.2.4.4). Catalysed by 2-oxoisovalerate dehydrogenase E1 component subunit alpha: Bckdha; 2-oxoisovalerate dehydrogenase E1 component subunit beta: Bckdhb.
* 2-(alpha-Hydroxypropyl)thiamine diphosphate <=> Enzyme N6-(S-propyldihydrolipoyl)lysine. 2-(alpha-Hydroxypropyl)thiamine diphosphate + Enzyme N6-(lipoyl)lysine <=> Enzyme N6-(S-propyldihydrolipoyl)lysine + Thiamin diphosphate (R10997, EC 1.2.4.4). Catalysed by 2-oxoisovalerate dehydrogenase E1 component subunit alpha: Bckdha; 2-oxoisovalerate dehydrogenase E1 component subunit beta: Bckdhb.
* (S)-3-Methyl-2-oxopentanoic acid <=> [Dihydrolipoyllysine-residue (2-methylpropanoyl)transferase] S-(2-methylbutanoyl)dihydrolipoyllysine. (S)-3-Methyl-2-oxopentanoic acid + Enzyme N6-(lipoyl)lysine <=> [Dihydrolipoyllysine-residue (2-methylpropanoyl)transferase] S-(2-methylbutanoyl)dihydrolipoyllysine + CO2 (R04225, EC 1.2.4.4). Catalysed by 2-oxoisovalerate dehydrogenase E1 component subunit alpha: Bckdha; 2-oxoisovalerate dehydrogenase E1 component subunit beta: Bckdhb.
* (S)-2-Methylbutanoyl-CoA <=> [Dihydrolipoyllysine-residue (2-methylpropanoyl)transferase] S-(2-methylbutanoyl)dihydrolipoyllysine. (S)-2-Methylbutanoyl-CoA + Enzyme N6-(dihydrolipoyl)lysine <=> CoA + [Dihydrolipoyllysine-residue (2-methylpropanoyl)transferase] S-(2-methylbutanoyl)dihydrolipoyllysine (R03174, EC 2.3.1.168). Catalysed by 2-oxoisovalerate dehydrogenase E2 component (dihydrolipoyl transacylase): Dbt.
* D-Fructose <=> D-Fructose 6-phosphate. ATP + D-Fructose <=> ADP + D-Fructose 6-phosphate (R00760, EC 2.7.1.1). Catalysed by hexokinase: Hkdc1, Hk1, Hk2, Hk3.
* D-Fructose <=> D-Fructose 1-phosphate. ATP + D-Fructose <=> ADP + D-Fructose 1-phosphate (R00866, EC 2.7.1.3). Catalysed by ketohexokinase: Khk (25659).
* D-Fructose 1-phosphate <=> Glycerone phosphate. D-Fructose 1-phosphate <=> Glycerone phosphate + D-Glyceraldehyde (R02568, EC 4.1.2.13). Catalysed by fructose-bisphosphate aldolase, class I: Aldoa, Aldob, Aldoc, Aldoart2.
* alpha-D-Glucose <=> beta-D-Glucose (R01602, EC 5.1.3.3). Catalysed by aldose 1-epimerase: Galm.
* beta-D-Glucose <=> beta-D-Glucose 6-phosphate. ATP + beta-D-Glucose <=> ADP + beta-D-Glucose 6-phosphate (R01600, EC 2.7.1.1, 2.7.1.2). Catalysed by hexokinase: Hkdc1, Hk1, Hk2, Hk3; glucokinase: Gck.
* beta-D-Glucose <=> beta-D-Glucose 6-phosphate. beta-D-Glucose + ADP <=> beta-D-Glucose 6-phosphate + AMP (R09086, EC 2.7.1.147). Catalysed by ADP-dependent glucokinase: Adpgk.
* alpha-D-Glucose <=> Dextrin. Dextrin + H2O <=> D-Glucose + Dextrin (R01791, EC 3.2.1.10, 3.2.1.3). Catalysed by sucrase-isomaltase: Si (497756); maltase-glucoamylase: Mgam (103690059), Mgam2 (312272).
* alpha-D-Glucose 6-phosphate <=> alpha-D-Glucose. alpha-D-Glucose 6-phosphate + H2O <=> alpha-D-Glucose + Orthophosphate (R01788, EC 3.1.3.9). Catalysed by glucose-6-phosphatase: G6pc1 (25634), G6pc3 (303565), G6pc2 (681817).
* (Man)1 (Ser/Thr)1 <=> (GlcNAc)1 (Man)1 (Ser/Thr)1. UDP-N-acetyl-D-glucosamine + G13027 <=> UDP + G13026 (R07619, EC 2.4.1.-). Catalysed by beta-1,2-N-acetylglucosaminyltransferase: Pomgnt1 (362567).
* (GlcNAc)1 (Man)1 (Ser/Thr)1 <=> (GlcNAc)2 (Man)1 (Ser/Thr)1. UDP-N-acetyl-D-glucosamine + G13026 <=> UDP + G13028 (R07621, EC 2.4.1.-). Catalysed by mannosyl alpha-1,6-glycoprotein beta-1,6-N-acetyl-glucosaminyltransferase, isozyme B: Mgat5b.
* CTP <=> CMP. CTP + H2O <=> CMP + Diphosphate (R00515, EC 3.6.1.9). Catalysed by ectonucleotide pyrophosphatase/phosphodiesterase family member 1/3: Enpp3, Enpp1.
* CMP <=> Cytidine. CMP + H2O <=> Cytidine + Orthophosphate (R00511, EC 3.1.3.5, 3.1.3.91). Catalysed by 5'-nucleotidase: Nt5c, Nt5c2, Nt5m, Nt5c1b, Nt5c1a; 5'-nucleotidase: Nt5e; 7-methylguanosine nucleotidase: Nt5c3a (312373), Nt5c3b (360629).
* Cytidine <=> Uridine. Cytidine + H2O <=> Uridine + Ammonia (R01878, EC 3.5.4.5). Catalysed by cytidine deaminase: Cda (362638); cytidine deaminase: Cdadc1 (361052).
* Malonate <=> Malonyl-CoA. ATP + Malonate + CoA <=> AMP + Diphosphate + Malonyl-CoA (R12300, EC 6.2.1.76, 6.2.1.-). Catalysed by malonyl-CoA/methylmalonyl-CoA synthetase: Acsf3.
* CMP <=> Cytidine. ATP + Cytidine <=> ADP + CMP (R00513, EC 2.7.1.48). Catalysed by uridine kinase: Uck2 (304944), Uck1 (311864), Uckl1 (499956).
* CMP <=> Cytidine. UTP + Cytidine <=> UDP + CMP (R00516). Catalysed by uridine kinase: Uck2, Uck1, Uckl1.
* CMP <=> Cytidine. GTP + Cytidine <=> GDP + CMP (R00517, EC 2.7.1.48). Catalysed by uridine kinase: Uck2, Uck1, Uckl1.
* CMP <=> Cytidine. dATP + Cytidine <=> dADP + CMP (R01548). Catalysed by uridine kinase: Uck2, Uck1, Uckl1.
* CMP <=> Cytidine. dGTP + Cytidine <=> dGDP + CMP (R02091). Catalysed by uridine kinase: Uck2, Uck1, Uckl1.
* CMP <=> Cytidine. dCTP + Cytidine <=> dCDP + CMP (R02371). Catalysed by uridine kinase: Uck2, Uck1, Uckl1.
* CMP <=> Cytidine. dUTP + Cytidine <=> dUDP + CMP (R02372). Catalysed by uridine kinase: Uck2, Uck1, Uckl1.
* CTP <=> CDP. CTP + H2O <=> CDP + Orthophosphate (R00569, EC 3.6.1.5). Catalysed by apyrase: Entpd3, Entpd8, Entpd1.
* CDP <=> CMP. ATP + CMP <=> ADP + CDP (R00512, EC 2.7.4.14). Catalysed by UMP-CMP kinase: Cmpk1; UMP-CMP kinase 2, mitochondrial: Cmpk2.
* CDP <=> CMP. CDP + H2O <=> CMP + Orthophosphate (R00514, EC 3.6.1.5). Catalysed by apyrase: Entpd3, Entpd8, Entpd1.
* dCTP <=> dCMP. dCTP + H2O <=> dCMP + Diphosphate (R01668, EC 3.6.1.12). Catalysed by dCTP diphosphatase: Dctpp1 (192252).
* UTP <=> UDP. UTP + H2O <=> UDP + Orthophosphate (R00159, EC 3.6.1.5). Catalysed by apyrase: Entpd3, Entpd8, Entpd1.
* dUDP <=> dUMP. ATP + dUMP <=> ADP + dUDP (R02098, EC 2.7.4.9). Catalysed by dTMP kinase: Dtymk.
* dUMP <=> dCMP. dCMP + H2O <=> dUMP + Ammonia (R01663, EC 3.5.4.12). Catalysed by dCMP deaminase: Dctd (290741).
* L-Lysine + Biotin <=> Biocytin. Biocytin + H2O <=> Biotin + L-Lysine (R01077, EC 3.5.1.12). Catalysed by biotinidase: Btd (306262).
* D-Proline <=> 1-Pyrroline-2-carboxylate. D-Proline + Oxygen <=> 1-Pyrroline-2-carboxylate + Hydrogen peroxide (R02894, EC 1.4.3.3). Catalysed by D-amino-acid oxidase: Dao.
* Cadaverine <=> 5-Aminopentanal. Cadaverine + H2O + Oxygen <=> 5-Aminopentanal + Ammonia + Hydrogen peroxide (R06740, EC 1.4.3.21). Catalysed by primary-amine oxidase: Aoc3 (29473).
* (S)-2,3,4,5-Tetrahydropyridine-2-carboxylate <=> L-Pipecolate. L-Pipecolate + Oxygen <=> (S)-2,3,4,5-Tetrahydropyridine-2-carboxylate + Hydrogen peroxide (R02204, EC 1.5.3.7). Catalysed by sarcosine oxidase / L-pipecolate oxidase: Pipox.
* L-Serine <=> D-Serine (R00589, EC 5.1.1.18). Catalysed by serine racemase: Srr (303306).
* L-Serine <=> Dehydroalanine. L-Serine <=> Dehydroalanine + H2O (R00590, EC 4.3.1.17). Catalysed by L-serine/L-threonine ammonia-lyase: Sds, Sdsl.
* L-Serine <=> L-Cysteine. L-Serine + Hydrogen sulfide <=> L-Cysteine + H2O (R00891, EC 4.2.1.22). Catalysed by cystathionine beta-synthase: Cbs.
* L-Serine <=> 5,10-Methylenetetrahydromethanopterin. L-Serine + 5,6,7,8-Tetrahydromethanopterin <=> 5,10-Methylenetetrahydromethanopterin + Glycine + H2O (R09099, EC 2.1.2.1). Catalysed by glycine hydroxymethyltransferase: Shmt1, Shmt2.
* Chitin <=> N-Acetyl-D-glucosamine. Chitin + H2O <=> N-Acetyl-D-glucosamine + Chitin (R01206, EC 3.2.1.14). Catalysed by chitinase: Chia (113901), Chit1 (289032), Chial1 (295352).
* N-Acetyl-D-glucosamine <=> N-Acetyl-D-mannosamine (R01207, EC 5.1.3.8). Catalysed by N-acylglucosamine 2-epimerase: Renbp (81759).
* Chitin <=> Chitobiose. Chitin + H2O <=> Chitobiose + Chitin (R02334, EC 3.2.1.14). Catalysed by chitinase: Chia, Chit1, Chial1.
* Chitobiose <=> N-Acetyl-D-glucosamine. Chitobiose + H2O <=> 2 N-Acetyl-D-glucosamine (R00022, EC 3.2.1.52). Catalysed by hexosaminidase: Hexb, Hexa.
* Uroporphyrinogen I <=> Coproporphyrinogen I. Uroporphyrinogen I <=> Coproporphyrinogen I + 4 CO2 (R04972, EC 4.1.1.37). Catalysed by uroporphyrinogen decarboxylase: Urod.
* Heme <=> Biliverdin. Heme + 3 [Reduced NADPH---hemoprotein reductase] + 3 Oxygen <=> Biliverdin + CO + Fe2+ + 3 [Oxidized NADPH---hemoprotein reductase] + 3 H2O (R00311, EC 1.14.14.18). Catalysed by heme oxygenase 1: Hmox1 (24451); heme oxygenase 2: Hmox2 (79239).
* Heme <=> Cytochrome c. Cytochrome c <=> Apocytochrome c + Heme (R02480, EC 4.4.1.17). Catalysed by cytochrome c heme-lyase: Hccs (317444).
* Heme <=> Heme O. Heme + H2O + trans,trans-Farnesyl diphosphate <=> Heme O + Diphosphate (R07411, EC 2.5.1.141). Catalysed by heme o synthase: Cox10 (691853).
* Heme O <=> Heme A. Heme O + H2O + 2 Acceptor <=> Heme A + 2 Reduced acceptor (R07412, EC 1.17.99.9). Catalysed by heme a synthase: Cox15 (309391).
* L-Proline <=> Hydroxyproline. L-Proline + 2-Oxoglutarate + Oxygen <=> Hydroxyproline + Succinate + CO2 (R01252, EC 1.14.11.2). Catalysed by prolyl 4-hydroxylase: P4ha2 (360526), P4ha3 (361612), P4ha1 (64475).
* Hydroxyproline <=> L-1-Pyrroline-3-hydroxy-5-carboxylate. Hydroxyproline + NAD+ <=> L-1-Pyrroline-3-hydroxy-5-carboxylate + NADH + H+ (R03291, EC 1.5.1.2). Catalysed by pyrroline-5-carboxylate reductase: Pycr1, Pycr3, Pycr2.
* Hydroxyproline <=> L-1-Pyrroline-3-hydroxy-5-carboxylate. Hydroxyproline + NADP+ <=> L-1-Pyrroline-3-hydroxy-5-carboxylate + NADPH + H+ (R03293, EC 1.5.1.2). Catalysed by pyrroline-5-carboxylate reductase: Pycr1, Pycr3, Pycr2.
* Hydroxyproline <=> L-1-Pyrroline-3-hydroxy-5-carboxylate. Hydroxyproline + Quinone <=> L-1-Pyrroline-3-hydroxy-5-carboxylate + Hydroquinone (R03295, EC 1.5.5.3). Catalysed by hydroxyproline dehydrogenase: Prodh2 (361538).
* alpha-D-Ribose 1-phosphate <=> D-Ribose 5-phosphate (R01057, EC 5.4.2.2, 5.4.2.7). Catalysed by phosphoglucomutase: Pgm1; phosphoglucomutase / phosphopentomutase: Pgm2.
* UMP <=> UTP. UTP + H2O <=> UMP + Diphosphate (R00662, EC 3.6.1.9). Catalysed by ectonucleotide pyrophosphatase/phosphodiesterase family member 1/3: Enpp3, Enpp1.
* UMP <=> Uridine. UMP + H2O <=> Uridine + Orthophosphate (R00963, EC 3.1.3.5). Catalysed by 5'-nucleotidase: Nt5c, Nt5c2, Nt5m, Nt5c1b, Nt5c1a; 5'-nucleotidase: Nt5e.
* UMP <=> Uridine. UTP + Uridine <=> UDP + UMP (R00967). Catalysed by uridine kinase: Uck2, Uck1, Uckl1.
* UMP <=> Uridine. GTP + Uridine <=> GDP + UMP (R00968, EC 2.7.1.48). Catalysed by uridine kinase: Uck2, Uck1, Uckl1.
* UMP <=> Uridine. ITP + Uridine <=> IDP + UMP (R00970). Catalysed by uridine kinase: Uck2, Uck1, Uckl1.
* UMP <=> Uridine. dGTP + Uridine <=> dGDP + UMP (R01880). Catalysed by uridine kinase: Uck2, Uck1, Uckl1.
* UMP <=> Uridine. dTTP + Uridine <=> dTDP + UMP (R02097). Catalysed by uridine kinase: Uck2, Uck1, Uckl1.

The pathway described above: Metabolic pathways - Rattus norvegicus (rat)
KEGG pathway rno01100
